Tepidimicrobiaceae_MAG_03_testmultiplegenomes (TheMEMOLab/SalmonMicrobialGenomeAtlas_SMGA): Exchange and demand reactions
Organism: an organism or community that the file does not name
3 reactions.

Boundary reactions, extracellular space, both ways: Methane; Enterochelin; Fe-enterobactin.